Fischerella-sp-NIES-3754 (paromita98/RECONSTRUCTION-OF-GENOME-SCALE-METABOLIC-MODEL): brassinolide biosynthesis II
Organism: an organism or community that the file does not name
26 reactions.

1. 3beta-Hydroxyandrost-5-en-17-one:NAD+ 3-oxidoreductase/delta5-delta-4 isomerase, EC 1.1.1.145
   NAD + DHA <=> H+ + NADH + Androstenedione  (cytosol)

2. 3beta-Hydroxyandrost-5-en-17-one:NADP+ 3-oxidoreductase, EC 1.1.1.145
   NADP + DHA <=> H+ + NADPH + Androstenedione  (cytosol)

3. Pregnenolone:NAD+ 3-oxidoreductase, EC 1.1.1.145
   NAD + Pregnenolone <=> H+ + NADH + Progesterone  (cytosol)

4. 5alpha-pregnane-3,20-dione:NADP+ 5-oxidoreductase, EC 1.3.1.22, 1.3.1.4, 1.3.1.30
   H+ + NADPH + Progesterone => NADP + 5alpha-Pregnane-3,20-dione  (cytosol)

5. Pregnenolone:NADP+ 3-oxidoreductase, EC 1.1.1.145
   NADP + Pregnenolone <=> H+ + NADPH + Progesterone  (cytosol)

6. Testosterone delta5-delat4-isomerase, EC 1.1.1.145
   H+ + NADH + Testosterone <=> NAD + Androstenediol  (cytosol)

7. Testosterone delta5-delat4-isomerase, EC 1.1.1.145
   H+ + NADPH + Testosterone <=> NADP + Androstenediol  (cytosol)

8. 5alpha-cholestan-3-one:NADP+ delta4-oxidoreductase, EC 1.3.1.22, 1.3.1.4, 1.3.1.30
   H+ + NADPH + Cholestenone => NADP + 5alpha-Cholestan-3-one  (cytosol)

9. 3-Oxo-delta5-steroid delta5-delat4-isomerase, EC 5.3.3.1
   3-Oxo-delta5-steroid <=> 3-Oxo-delta4-steroid  (cytosol)

10. Cortisol delta5-delat4-isomerase, EC 1.1.1.145
   H+ + NADH + Cortisol <=> NAD + 11beta,17alpha,21-Trihydroxypregnenolone  (cytosol)

11. Cortisol delta5-delat4-isomerase, EC 1.1.1.145
   H+ + NADPH + Cortisol <=> NADP + 11beta,17alpha,21-Trihydroxypregnenolone  (cytosol)

12. 4,5alpha-dihydrocortisone:NADP+ delta4-oxidoreductase, EC 1.3.1.22, 1.3.1.4, 1.3.1.30
   H+ + NADPH + Cortisone => NADP + 4,5alpha-Dihydrocortisone  (cytosol)

13. 17alpha-Hydroxypregnenolone:NAD+ 3-oxidoreductase, EC 1.1.1.145
   NAD + 17alpha-Hydroxypregnenolone <=> H+ + NADH + 17alpha-Hydroxyprogesterone  (cytosol)

14. 17alpha-Hydroxypregnenolone:NADP+ 3-oxidoreductase, EC 1.1.1.145
   NADP + 17alpha-Hydroxypregnenolone <=> H+ + NADPH + 17alpha-Hydroxyprogesterone  (cytosol)

15. 21-Hydroxypregnenolone:NAD+ 3-oxidoreductase, EC 1.1.1.145
   NAD + 21-Hydroxypregnenolone <=> H+ + NADH + DOC  (cytosol)

16. 21-Hydroxypregnenolone:NADP+ 3-oxidoreductase, EC 1.1.1.145
   NADP + 21-Hydroxypregnenolone <=> H+ + NADPH + DOC  (cytosol)

17. 5alpha-Dihydrodeoxycorticosterone:NADP+ 5-oxidoreductase, EC 1.3.1.22, 1.3.1.4, 1.3.1.30
   H+ + NADPH + DOC => NADP + Allopregnane-21-ol-3,20-dione  (cytosol)

18. 16alpha-Hydroxyandrost-4-ene-3,17-dione delta5-delat4-isomerase, EC 1.1.1.145
   H+ + NADH + 4-Androsten-16alpha-ol-3,17-dione <=> NAD + 16alpha-Hydroxydehydroepiandrosterone  (cytosol)

19. 16alpha-Hydroxyandrost-4-ene-3,17-dione delta5-delat4-isomerase, EC 1.1.1.145
   H+ + NADPH + 4-Androsten-16alpha-ol-3,17-dione <=> NADP + 16alpha-Hydroxydehydroepiandrosterone  (cytosol)

20. 11-Deoxycortisol delta5-delat4-isomerase, EC 1.1.1.145
   H+ + NADH + Cortodoxone <=> NAD + 17alpha,21-Dihydroxypregnenolone  (cytosol)

21. 11-Deoxycortisol delta5-delat4-isomerase, EC 1.1.1.145
   H+ + NADPH + Cortodoxone <=> NADP + 17alpha,21-Dihydroxypregnenolone  (cytosol)

22. Delta5-3-ketosteroid isomerase, EC 5.3.3.1
   Campesterol <=> Campest-4-en-3beta-ol  (cytosol)

23. 3beta-hydroxycholanate 3-dehydrogenase (NAD+) forming isoLCA, EC 1.1.1.391
   NAD + Isolithocholate <=> H+ + NADH + 3-Oxo-5beta-cholanate  (cytosol)

24. 3beta-hydroxycholanate 3-dehydrogenase (NADP+) forming isoLCA, EC 1.1.1.393
   NADP + Isolithocholate <=> H+ + NADPH + 3-Oxo-5beta-cholanate  (cytosol)

25. 3beta-hydroxycholanate 3-dehydrogenase (NAD+) forming isoDCA, EC 1.1.1.391
   NAD + 3beta,12alpha-dihydroxy-5beta-cholan-24-oate <=> H+ + NADH + (5beta,12alpha)-12-hydroxy-3-oxocholan-24-oate  (cytosol)

26. 3beta-hydroxycholanate 3-dehydrogenase (NADP+) forming isoDCA, EC 1.1.1.393
   NADP + 3beta,12alpha-dihydroxy-5beta-cholan-24-oate <=> H+ + NADPH + (5beta,12alpha)-12-hydroxy-3-oxocholan-24-oate  (cytosol)